Pentose and glucuronate interconversions in Micromonas commoda
Subsystem of Micromonas_commoda_SEED_model (dengxiao01/model_contorl), a genome-scale metabolic model of Micromonas commoda. It holds 4 reactions and 4 genes.
The model file names no subsystems; reactions are grouped by the subsystem or pathway that their identifiers have in BiGG, VMH, KEGG or MetaCyc, so a group may be only a fragment of its pathway.

1. UTP:alpha-D-glucose-1-phosphate uridylyltransferase, EC 2.7.7.9
   UTP + Glucose-1-phosphate ⇌ PPi + UDP-glucose  (cytosol_0)
   Genes: unknown gene

2. UDP glucose NAD plus 6 oxidoreductase, EC 1.1.1.22
   H2O + 2 NAD + UDP-glucose ⇌ 2 NADH + 3 H+ + UDPglucuronate  (cytosol_0)
   Genes: 91087

3. UTP:1-phospho-alpha-D-glucuronate uridylyltransferase, EC 2.7.7.44
   UTP + 1-Phospho-alpha-D-glucuronate ⇌ PPi + UDPglucuronate  (cytosol_0)
   Genes: 106965 or 87180

4. ATP:D-glucuronate 1-phosphotransferase, EC 2.7.1.43
   ATP + beta-D-Glucuronic acid → ADP + H+ + 1-Phospho-alpha-D-glucuronate  (cytosol_0)
   Genes: 79463